One subsystem of . (ModelSEED/MicrobiomeNotebooks), a genome-scale metabolic model of [Clostridium] scindens ATCC 35704: 15 reactions and 27 genes.
The model file names no subsystems; reactions are grouped by the subsystem or pathway that their identifiers have in BiGG, VMH, KEGG or MetaCyc, so a group may be only a fragment of its pathway.

1. ATP:oxaloacetate carboxy-lyase (transphosphorylating;phosphoenolpyruvate-forming), EC 4.1.1.49
   ATP + Oxaloacetate → ADP + CO2 + Phosphoenolpyruvate  (cytosol)
   Genes: AHPNMI_13220

2. ATP:pyruvate 2-O-phosphotransferase, EC 2.7.1.40
   ADP + Phosphoenolpyruvate + H+ → ATP + Pyruvate  (cytosol)
   Genes: AHPNMI_01100 or AHPNMI_08445 or AHPNMI_14290

3. (S)-Lactate:NAD+ oxidoreductase, EC 1.1.1.27
   NAD + L-Lactate ⇌ NADH + Pyruvate + H+  (cytosol)
   Genes: AHPNMI_05645 or AHPNMI_05645

4. pyruvate:thiamin diphosphate acetaldehydetransferase (decarboxylating), EC 1.2.4.1, 2.2.1.6, 4.1.1.1
   Pyruvate + TPP + H+ → CO2 + 2-Hydroxyethyl-ThPP  (cytosol)
   Genes: AHPNMI_09675 or AHPNMI_10925 or AHPNMI_08195 or AHPNMI_10930

5. 2-phospho-D-glycerate hydro-lyase (phosphoenolpyruvate-forming), EC 4.2.1.11
   2-Phospho-D-glycerate ⇌ H2O + Phosphoenolpyruvate  (cytosol)
   Genes: AHPNMI_04885

6. D-Glyceraldehyde-3-phosphate:NAD+ oxidoreductase(phosphorylating), EC 1.2.1.12, 1.2.1.59
   NAD + Phosphate + Glyceraldehyde3-phosphate ⇌ NADH + H+ + 1,3-Bisphospho-D-glycerate  (cytosol)
   Genes: AHPNMI_09760 or AHPNMI_11060

7. ATP:3-phospho-D-glycerate 1-phosphotransferase, EC 2.7.2.3
   ATP + 3-Phosphoglycerate ⇌ ADP + 1,3-Bisphospho-D-glycerate  (cytosol)
   Genes: AHPNMI_09755

8. D-glyceraldehyde-3-phosphate aldose-ketose-isomerase, EC 5.3.1.1
   Glyceraldehyde3-phosphate ⇌ Glycerone-phosphate  (cytosol)
   Genes: AHPNMI_02710 or AHPNMI_09750

9. 2-Phospho-D-glycerate 2,3-phosphomutase, EC 5.4.2.1, 5.4.2.11, 5.4.2.12
   2-Phospho-D-glycerate ⇌ 3-Phosphoglycerate  (cytosol)
   Genes: AHPNMI_09740

10. Ethanol:NAD+ oxidoreductase, EC 1.1.1.1, 1.1.1.71
   NAD + Ethanol ⇌ NADH + H+ + Acetaldehyde  (cytosol)
   Genes: AHPNMI_05225 or AHPNMI_05420 or AHPNMI_14985 or AHPNMI_15930 or AHPNMI_15965 or AHPNMI_16005 or AHPNMI_16705

11. Acetaldehyde:NAD+ oxidoreductase, EC 1.2.1.3, 1.2.1.5
   H2O + NAD + Acetaldehyde → NADH + Acetate + 2 H+  (cytosol)
   Genes: AHPNMI_05435

12. alpha-D-Glucose 1-phosphate 1,6-phosphomutase, EC 5.4.2.2, 5.4.2.5
   D-glucose-6-phosphate → Glucose-1-phosphate  (cytosol)
   Genes: AHPNMI_00505

13. D-glucose 1-epimerase, EC 5.1.3.3
   D-Glucose ⇌ beta-D-Glucose  (cytosol)
   Genes: AHPNMI_11720

14. ATP:alpha-D-glucose 6-phosphotransferase, EC 2.7.1.1, 2.7.1.2
   ATP + ALPHA-D-GLUCOSE ⇌ ADP + H+ + 6-O-phosphonato-alpha-D-glucopyranose  (cytosol)
   Genes: AHPNMI_12715

15. phosphoglucose mutase, EC 5.4.2.2
   6-O-phosphonato-alpha-D-glucopyranose → Glucose-1-phosphate  (cytosol)
   Genes: AHPNMI_00505

Genes: AHPNMI_13220, AHPNMI_01100, AHPNMI_08445, AHPNMI_14290, AHPNMI_09760, AHPNMI_11060, AHPNMI_05435, AHPNMI_05645, AHPNMI_02710, AHPNMI_09750, AHPNMI_09755, AHPNMI_09740, AHPNMI_05225, AHPNMI_05420, AHPNMI_14985, AHPNMI_15930, AHPNMI_15965, AHPNMI_16005, AHPNMI_16705, AHPNMI_09675, AHPNMI_10925, AHPNMI_08195, AHPNMI_10930, AHPNMI_04885, AHPNMI_00505, AHPNMI_11720, AHPNMI_12715

Subsystem: Glycolysis / Gluconeogenesis